One subsystem of Path2Models BMID000000142130, a genome-scale metabolic model of Chlamydia trachomatis Ia/SotonIa1: 1 reaction and 4 genes.
The model assigns no subsystems; reactions are grouped by the KEGG pathway of their KEGG reaction, so a group may be only a fragment of its pathway. Arrows are two-way because the pipeline did not curate directions.

1. Acetyl-CoA:carbon-dioxide ligase (ADP-forming), EC 6.4.1.2
   H(+) + malonyl-CoA(5-) + ADP + phosphate <-> acetyl-CoA(4-) + ATP + bicarbonate  (intracellular)
   Genes: SOTONIA1_00125 or SOTONIA1_00126 or SOTONIA1_00276 or SOTONIA1_00304

Genes: SOTONIA1_00125, SOTONIA1_00126, SOTONIA1_00276, SOTONIA1_00304

Subsystem: Tetracycline biosynthesis